gamma-resorcylate degradation II in an organism or community that the file does not name
Subsystem of SRR22360831_bin.3 (ParkinsonLab/Chicken_microbiome), a genome-scale metabolic model of an organism or community that the file does not name. It holds 3 reactions and 1 gene.
The model file names no subsystems; reactions are grouped by the subsystem or pathway that their identifiers have in BiGG, VMH, KEGG or MetaCyc, so a group may be only a fragment of its pathway.

1. 3-oxoadipate:NAD+ oxidoreductase (rxn02141_c0), EC 1.3.1.32
   H+ + NADH + Maleylacetate => NAD + 3-Oxoadipate  (cytosol)
   Genes: k141_103231_2168_744

2. 3-oxoadipate:NADP+ oxidoreductase (rxn02142_c0), EC 1.3.1.32
   H+ + NADPH + Maleylacetate => NADP + 3-Oxoadipate  (cytosol)
   Genes: k141_103231_2168_744

3. maleylacetate reductase (rxn16086_c0), EC 1.3.1.32
   H+ + NADH + 5-Methylmaleylacetate => NAD + 2-Methyl-3-oxoadipate  (cytosol)
   Genes: k141_103231_2168_744